# beta-Lactam resistance - Rickettsia prowazekii Breinl
KEGG pathway rpl01501
Organism: Rickettsia prowazekii Breinl (Prokaryotes > Bacteria > Alphaproteobacteria > Rickettsia)
Genes are placed on KEGG's reference pathway by orthology. The organism may not use every step.
Class: Human Diseases > Drug resistance: antimicrobial

[Interactions and regulation (reference wiring, genes placed by orthology)]
  beta-Lactam antibiotics inhibits H375_7160 [mrcA], H375_500 [mrdA], H375_480 [ftsI] and the complex of H375_4570 [acrB] + H375_3940 [tolC].
  beta-Lactam antibiotics indirectly activates H375_1350 [ampG].

[Genes]
  H375_480: cell division protein FtsI (penicillin-binding protein 3) [K03587; EC 3.4.16.4]
  H375_7160: penicillin-binding protein 1A [K05366; EC 2.4.99.28, 3.4.16.4]
  H375_500: penicillin-binding protein 2 [K05515; EC 3.4.16.4]
  H375_1350: MFS transporter, PAT family, beta-lactamase induction signal transducer AmpG [K08218]
  H375_3940: outer membrane protein [K12340]
  H375_4570: multidrug efflux pump [K18138]
